ModelinRefCondition_ribflv_c (bgoli/cbmpy-dev): Tyrosine, Tryptophan, and Phenylalanine Metabolism
Organism: an organism or community that the file does not name
19 reactions.
The model file names no subsystems; reactions are grouped by the subsystem or pathway that their identifiers have in BiGG, VMH, KEGG or MetaCyc, so a group may be only a fragment of its pathway.

1. tyrosine transaminase (TYRTA), EC 2.6.1.1, 2.6.1.5, 2.6.1.57
   2-Oxoglutarate + L-Tyrosine ⇌ 3-(4-Hydroxyphenyl)pyruvate + L-Glutamate  (cytosol)

2. phenylalanine transaminase (PHETA1), EC 2.6.1.1, 2.6.1.5, 2.6.1.57
   2-Oxoglutarate + L-Phenylalanine ⇌ L-Glutamate + Phenylpyruvate  (cytosol)

3. shikimate kinase (SHKK), EC 2.7.1.71
   ATP + Shikimate → ADP + H+ + Shikimate 5-phosphate  (cytosol)

4. chorismate synthase (CHORS), EC 4.2.3.5
   5-O-(1-Carboxyvinyl)-3-phosphoshikimate → Phosphate + chorismate  (cytosol)

5. anthranilate synthase (ANS), EC 4.1.3.27
   L-Glutamine + chorismate → H+ + L-Glutamate + Pyruvate + Anthranilate  (cytosol)

6. anthranilate phosphoribosyltransferase (ANPRT), EC 2.4.2.18
   5-Phospho-alpha-D-ribose 1-diphosphate + Anthranilate → Diphosphate + N-(5-Phospho-D-ribosyl)anthranilate  (cytosol)

7. phosphoribosylanthranilate isomerase (irreversible) (PRAIi), EC 5.3.1.24
   N-(5-Phospho-D-ribosyl)anthranilate → 1-(2-Carboxyphenylamino)-1-deoxy-D-ribulose 5-phosphate  (cytosol)

8. indole-3-glycerol-phosphate synthase (IGPS), EC 4.1.1.48
   H+ + 1-(2-Carboxyphenylamino)-1-deoxy-D-ribulose 5-phosphate → CO2 + H2O + C'-(3-Indolyl)-glycerol 3-phosphate  (cytosol)

9. Tryptophan synthase (indoleglycerol phosphate) (TRPS3), EC 4.1.2.8, 4.2.1.20
   C'-(3-Indolyl)-glycerol 3-phosphate → Glyceraldehyde 3-phosphate + Indole  (cytosol)

10. Tryptophan synthase (indole) (TRPS2), EC 4.2.1.122, 4.2.1.20
   Indole + L-Serine ⇌ L-Tryptophan + H2O  (cytosol)

11. tryptophan synthase (indoleglycerol phosphate) (TRPS1), EC 4.2.1.20
   L-Serine + C'-(3-Indolyl)-glycerol 3-phosphate → H2O + Glyceraldehyde 3-phosphate + L-Tryptophan  (cytosol)

12. chorismate mutase (CHORM), EC 5.4.99.5
   chorismate → Prephenate  (cytosol)

13. prephenate dehydratase (PPNDH), EC 4.2.1.51, 4.2.1.91
   H+ + Prephenate → CO2 + H2O + Phenylpyruvate  (cytosol)

14. prephenate dehydrogenase (PPND), EC 1.3.1.12
   NAD+ + Prephenate → NADH + 3-(4-Hydroxyphenyl)pyruvate + CO2  (cytosol)

15. amidase (AMID3), EC 3.5.1.4
   H2O + Indole-3-acetamide → Ammonium + Indole-3-acetate  (cytosol)

16. amidase (AMID2), EC 3.5.1.11, 3.5.1.4
   H2O + 2-Phenylacetamide → Ammonium + Phenylacetic acid  (cytosol)

17. 3-deoxy-D-arabino-heptulosonate 7-phosphate synthetase (DDPA), EC 2.5.1.54
   H2O + D-Erythrose 4-phosphate + Phosphoenolpyruvate → Phosphate + 2-Dehydro-3-deoxy-D-arabino-heptonate 7-phosphate  (cytosol)

18. 3-dehydroquinate synthase (DHQS), EC 4.2.3.4
   2-Dehydro-3-deoxy-D-arabino-heptonate 7-phosphate → Phosphate + 3-Dehydroquinate  (cytosol)

19. 3-dehydroquinate dehydratase, irreversible (DHQTi), EC 4.2.1.10
   3-Dehydroquinate → H2O + 3-Dehydroshikimate  (cytosol)